ROS detoxification in Homo sapiens
Subsystem of blankName (saracardoso/Metabolic_Models), a genome-scale metabolic model of Homo sapiens. It holds 10 reactions and 4 genes.

1. MAR03960, EC 1.15.1.1
   2 H+ + 2 O2- → H2O2 + O2  (cytosol)
   Genes: SOD3 or SOD2 or SOD1
   Evidence: PMID 17603022, 6240978, 7876265

2. MAR03980, EC 1.11.1.6
   2 H2O2 → 2 H2O + O2  (cytosol)
   Genes: CAT
   Evidence: PMID 12054464, 1657986

3. MAR03982, EC 1.11.1.6
   2 H2O2 → 2 H2O + O2  (mitochondria)
   Genes: CAT
   Evidence: PMID 12054464, 1657986

4. MAR04767, EC 2.4.1.95
   bilirubin + bilirubin-bisglucuronoside → 2 bilirubin-monoglucuronoside  (endoplasmic reticulum)

5. MAR06608
   hydroxide → hydroxyl radical  (cytosol) Closed in the default model.

6. MAR08409, EC 1.15.1.1
   2 H+ + 2 O2- → H2O2 + O2  (extracellular)
   Genes: SOD3

7. MAR08410, EC 1.15.1.1
   2 H+ + 2 O2- → H2O2 + O2  (mitochondria)
   Genes: SOD2

8. MAR08413, EC 1.15.1.1
   2 H+ + 2 O2- → H2O2 + O2  (nucleus)
   Genes: SOD1

9. MAR08415, EC 1.15.1.1
   2 H+ + 2 O2- → H2O2 + O2  (peroxisome)
   Genes: SOD1

10. Catalase (MAR12125)
   2 H2O2 → 2 H2O + O2  (endoplasmic reticulum)